SRR9206475.asm1 (Gibbons-Lab/2021_microbiome_course_data): TCA cycle
Organism: an organism or community that the file does not name
4 reactions and 10 genes.
The model file names no subsystems; reactions are grouped by the subsystem or pathway that their identifiers have in BiGG, VMH, KEGG or MetaCyc, so a group may be only a fragment of its pathway.

- Fumarate + Menaquinol 6 -> Menaquinone 6 + Succinate in the cytosol. FRD5 (EC 1.3.99.1), encoded by k141_471_27.
- 2-Oxoglutarate + CoA + Oxidized ferredoxin -> H+ + CO2 + Reduced ferredoxin + Succinyl-CoA in the cytosol. 2-oxoglutarate synthase (rev) (EC 1.2.7.3), encoded by k141_549_120 and k141_549_121.
- ATP + Bicarbonate + Pyruvate -> ADP + H+ + Oxaloacetate + Phosphate in the cytosol. Pyruvate carboxylase (EC 6.4.1.1), encoded by k141_294_27 or k141_65_35 or k141_85_32 or (k141_294_26 and k141_294_27) or (k141_294_26 and k141_65_35).
- Dihydrolipoamide + NAD+ -> H+ + Lipoamide + NADH in the cytosol. Pyruvate dehydrogenase (dihydrolipoamide dehydrogenase) reversible (EC 1.8.1.4), encoded by k141_471_25 or k141_687_19 or k141_798_40.

Genes: k141_471_27, k141_549_120, k141_549_121, k141_294_27, k141_65_35, k141_85_32, k141_294_26, k141_471_25, k141_687_19, k141_798_40